Metabolic pathways - Oceanisphaera avium (part 6 of 7)
KEGG pathway ocm01100
Organism: Oceanisphaera avium (Prokaryotes > Bacteria > other Gammaproteobacteria > Oceanisphaera)
The steps and any description are KEGG's general ones. This genome's genes are matched to them by orthology.

## Further reactions
- GDP <=> GTP. GTP + Pyruvate <=> GDP + Phosphoenolpyruvate (R00430, EC 2.7.1.40). Catalysed by pyruvate kinase: CBP12_02300.
- GTP <=> 3',5'-Cyclic GMP. GTP <=> 3',5'-Cyclic GMP + Diphosphate (R00434, EC 4.6.1.1). Catalysed by adenylate cyclase, class 1: CBP12_10060.
- Guanine <=> GMP. GMP + Diphosphate <=> Guanine + 5-Phospho-alpha-D-ribose 1-diphosphate (R01229, EC 2.4.2.22, 2.4.2.8). Catalysed by hypoxanthine phosphoribosyltransferase: CBP12_08920; xanthine phosphoribosyltransferase: CBP12_06475.
- Xanthine <=> Xanthosine 5'-phosphate. Xanthosine 5'-phosphate + Diphosphate <=> Xanthine + 5-Phospho-alpha-D-ribose 1-diphosphate (R02142, EC 2.4.2.22, 2.4.2.8). Catalysed by hypoxanthine phosphoribosyltransferase: CBP12_08920; xanthine phosphoribosyltransferase: CBP12_06475.
- Xanthosine 5'-phosphate <=> Xanthosine. Xanthosine 5'-phosphate + H2O <=> Xanthosine + Orthophosphate (R02719, EC 3.1.3.5). Catalysed by 5'-nucleotidase: CBP12_04455; 5'-nucleotidase: CBP12_02940; 5'/3'-nucleotidase: CBP12_12735.
- Xanthosine <=> Xanthine. Xanthosine + Orthophosphate <=> Xanthine + alpha-D-Ribose 1-phosphate (R02297, EC 2.4.2.1). Catalysed by purine-nucleoside phosphorylase: CBP12_07485; purine/pyrimidine-nucleoside phosphorylase: CBP12_02235.
- dGTP <=> dGMP. dGTP + H2O <=> dGMP + Diphosphate (R01855, EC 3.6.1.-). Catalysed by XTP/dITP diphosphohydrolase: CBP12_08225.
- dGTP <=> Deoxyguanosine. dGTP + H2O <=> Deoxyguanosine + Triphosphate (R01856, EC 3.1.5.1). Catalysed by dGTPase: CBP12_08785.
- Deoxyguanosine <=> dGMP. dGMP + H2O <=> Deoxyguanosine + Orthophosphate (R01968, EC 3.1.3.5, 3.1.3.89). Catalysed by 5'-nucleotidase: CBP12_04455; 5'-nucleotidase: CBP12_02940; 5'/3'-nucleotidase: CBP12_12735; 5'-deoxynucleotidase: CBP12_04920.
- Deoxyguanosine <=> Guanine. Deoxyguanosine + Orthophosphate <=> Guanine + 2-Deoxy-D-ribose 1-phosphate (R01969, EC 2.4.2.1). Catalysed by purine-nucleoside phosphorylase: CBP12_07485.
- GTP <=> dGTP. GTP + Formate <=> dGTP + CO2 + H2O (R11633, EC 1.1.98.6). Catalysed by ribonucleoside-triphosphate reductase (formate): CBP12_03350.
- Dihydrofolate <=> Folate. Dihydrofolate + NAD+ <=> Folate + NADH + H+ (R02235, EC 1.5.1.3). Catalysed by dihydrofolate reductase: CBP12_07085.
- Folate <=> Tetrahydrofolate. Tetrahydrofolate + 2 NAD+ <=> Folate + 2 NADH + 2 H+ (R00937, EC 1.5.1.3). Catalysed by dihydrofolate reductase: CBP12_07085.
- Tetrahydrofolate <=> 10-Formyltetrahydrofolate. 10-Formyltetrahydrofolate + H2O <=> Formate + Tetrahydrofolate (R00944, EC 3.5.1.10). Catalysed by formyltetrahydrofolate deformylase: CBP12_04910.
- Tetrahydrofolate <=> 10-Formyltetrahydrofolate. L-Methionyl-tRNA + 10-Formyltetrahydrofolate <=> Tetrahydrofolate + N-Formylmethionyl-tRNA (R03940, EC 2.1.2.9). Catalysed by methionyl-tRNA formyltransferase: CBP12_11850.
- Tetrahydrofolate <=> 5,10-Methenyltetrahydrofolate. 5'-Phosphoribosylglycinamide + 5,10-Methenyltetrahydrofolate + H2O <=> 5'-Phosphoribosyl-N-formylglycinamide + Tetrahydrofolate (R04326, EC 2.1.2.2). Catalysed by phosphoribosylglycinamide formyltransferase 1: CBP12_06175.
- Folate <=> Tetrahydrofolate. Tetrahydrofolate + 2 NADP+ <=> Folate + 2 NADPH + 2 H+ (R00940, EC 1.5.1.3). Catalysed by dihydrofolate reductase: CBP12_07085.
- Dihydrofolate <=> Folate. Dihydrofolate + NADP+ <=> Folate + NADPH + H+ (R02236, EC 1.5.1.3). Catalysed by dihydrofolate reductase: CBP12_07085.
- L-Methionine <=> Methanethiol. O-Acetyl-L-homoserine + Methanethiol <=> L-Methionine + Acetate (R00651, EC 2.5.1.49). Catalysed by O-acetylhomoserine (thiol)-lyase: CBP12_09140.
- Thiosulfate <=> Sulfite. Thiosulfate + Cyanide ion <=> Sulfite + Thiocyanate (R01931, EC 2.8.1.1). Catalysed by thiosulfate/3-mercaptopyruvate sulfurtransferase: CBP12_09550, CBP12_10825; thiosulfate sulfurtransferase: CBP12_09325; thiosulfate sulfurtransferase: CBP12_02225.
- P1,P4-Bis(5'-adenosyl)tetraphosphate <=> ADP. P1,P4-Bis(5'-adenosyl)tetraphosphate + H2O <=> 2 ADP (R00125, EC 3.6.1.41). Catalysed by bis(5'-nucleosyl)-tetraphosphatase (symmetrical): CBP12_07080.
- AMP <=> Adenine. AMP + H2O <=> Adenine + D-Ribose 5-phosphate (R00182, EC 3.2.2.4). Catalysed by pyrimidine/purine-5'-nucleotide nucleosidase: CBP12_05325.
- Adenosine <=> Adenine. Adenosine + Orthophosphate <=> Adenine + alpha-D-Ribose 1-phosphate (R01561, EC 2.4.2.1). Catalysed by purine-nucleoside phosphorylase: CBP12_07485; purine-nucleoside/S-methyl-5'-thioadenosine phosphorylase / adenosine deaminase: CBP12_07690; purine/pyrimidine-nucleoside phosphorylase: CBP12_02235.
- AMP <=> Adenine. AMP + Diphosphate <=> Adenine + 5-Phospho-alpha-D-ribose 1-diphosphate (R00190, EC 2.4.2.7). Catalysed by adenine phosphoribosyltransferase: CBP12_02730.
- ATP <=> AMP. ATP + H2O <=> AMP + Diphosphate (R00087, EC 3.6.1.9). Catalysed by nucleoside triphosphate diphosphatase: CBP12_07930.
- ATP <=> 3',5'-Cyclic AMP. ATP <=> 3',5'-Cyclic AMP + Diphosphate (R00089, EC 4.6.1.1). Catalysed by adenylate cyclase, class 1: CBP12_10060.
- 3',5'-Cyclic AMP <=> AMP. 3',5'-Cyclic AMP + H2O <=> AMP (R00191, EC 3.1.4.53). Catalysed by 3',5'-cyclic-AMP phosphodiesterase: CBP12_08265.
- dATP <=> dADP. dATP + Pyruvate <=> dADP + Phosphoenolpyruvate (R01138, EC 2.7.1.40). Catalysed by pyruvate kinase: CBP12_02300.
- dADP <=> dAMP. ATP + dAMP <=> ADP + dADP (R01547, EC 2.7.4.3). Catalysed by adenylate kinase: CBP12_02435.
- dAMP <=> Deoxyadenosine. dAMP + H2O <=> Deoxyadenosine + Orthophosphate (R02088, EC 3.1.3.5, 3.1.3.89). Catalysed by 5'-nucleotidase: CBP12_04455; 5'-nucleotidase: CBP12_02940; 5'/3'-nucleotidase: CBP12_12735; 5'-deoxynucleotidase: CBP12_04920.
- Deoxyadenosine <=> Adenine. Deoxyadenosine + Orthophosphate <=> Adenine + 2-Deoxy-D-ribose 1-phosphate (R02557, EC 2.4.2.1). Catalysed by purine-nucleoside phosphorylase: CBP12_07485.
- ATP <=> dATP. ATP + Formate <=> dATP + CO2 + H2O (R11634, EC 1.1.98.6). Catalysed by ribonucleoside-triphosphate reductase (formate): CBP12_03350.
- L-Methionine <=> L-Methionine S-oxide. L-Methionine + Thioredoxin disulfide + H2O <=> L-Methionine S-oxide + Thioredoxin (R02025, EC 1.8.4.14). Catalysed by L-methionine (R)-S-oxide reductase: CBP12_03600.
- Cob(I)yrinate a,c diamide <=> Adenosyl cobyrinate a,c diamide. Cob(I)yrinate a,c diamide + ATP <=> Adenosyl cobyrinate a,c diamide + Triphosphate (R05220, EC 2.5.1.17). Catalysed by cob(I)alamin adenosyltransferase: CBP12_02210.
- 1-(5'-Phosphoribosyl)-5-amino-4-imidazolecarboxamide <=> 5-Amino-4-imidazolecarboxyamide. 1-(5'-Phosphoribosyl)-5-amino-4-imidazolecarboxamide + Diphosphate <=> 5-Amino-4-imidazolecarboxyamide + 5-Phospho-alpha-D-ribose 1-diphosphate (R04378, EC 2.4.2.7). Catalysed by adenine phosphoribosyltransferase: CBP12_02730.
- Hypoxanthine <=> Adenine. Adenine + H2O <=> Hypoxanthine + Ammonia (R01244, EC 3.5.4.2). Catalysed by adenine deaminase: CBP12_02950.
- Hypoxanthine <=> Deoxyinosine. Deoxyinosine + Orthophosphate <=> Hypoxanthine + 2-Deoxy-D-ribose 1-phosphate (R02748, EC 2.4.2.1). Catalysed by purine-nucleoside phosphorylase: CBP12_07485.
- IMP <=> Hypoxanthine. IMP + Diphosphate <=> Hypoxanthine + 5-Phospho-alpha-D-ribose 1-diphosphate (R01132, EC 2.4.2.8). Catalysed by hypoxanthine phosphoribosyltransferase: CBP12_08920.
- IMP <=> GMP. IMP + Ammonia + NADP+ <=> GMP + NADPH + H+ (R01134, EC 1.7.1.7). Catalysed by GMP reductase: CBP12_07230.
- Dimethylallyl diphosphate <=> tRNA containing 6-isopentenyladenosine. Dimethylallyl diphosphate + tRNA adenine <=> Diphosphate + tRNA containing 6-isopentenyladenosine (R01122, EC 2.5.1.75). Catalysed by tRNA dimethylallyltransferase: CBP12_07135.
- 3-Methyl-2-oxobutanoic acid <=> L-Valine. L-Valine + Pyruvate <=> 3-Methyl-2-oxobutanoic acid + L-Alanine (R01215, EC 2.6.1.66). Catalysed by valine--pyruvate aminotransferase: CBP12_10510; alanine-synthesizing transaminase: CBP12_00205.
- D-Fructose 1-phosphate <=> Glycerone phosphate. D-Fructose 1-phosphate <=> Glycerone phosphate + D-Glyceraldehyde (R02568, EC 4.1.2.13). Catalysed by fructose-bisphosphate aldolase, class II: CBP12_01225.
- alpha-D-Glucose 6-phosphate <=> alpha-D-Glucose. Protein N(pi)-phospho-L-histidine + D-Glucose <=> Protein histidine + alpha-D-Glucose 6-phosphate (R02738, EC 2.7.1.199). Catalysed by sugar PTS system EIIA component: CBP12_06960.
- CTP <=> CMP. CTP + H2O <=> CMP + Diphosphate (R00515, EC 3.6.1.9, 3.6.1.-). Catalysed by nucleoside triphosphate diphosphatase: CBP12_07930; nucleoside triphosphate pyrophosphatase: CBP12_12075.
- CMP <=> Cytosine. CMP + H2O <=> Cytosine + D-Ribose 5-phosphate (R00510, EC 3.2.2.10). Catalysed by pyrimidine/purine-5'-nucleotide nucleosidase: CBP12_05325.
- CMP <=> Cytidine. CMP + H2O <=> Cytidine + Orthophosphate (R00511, EC 3.1.3.5, 3.1.3.-). Catalysed by 5'-nucleotidase: CBP12_04455; 5'-nucleotidase: CBP12_02940; 5'/3'-nucleotidase: CBP12_12735; pyrimidine 5'-nucleotidase: CBP12_10985.
- Cytidine <=> Uridine. Cytidine + H2O <=> Uridine + Ammonia (R01878, EC 3.5.4.5). Catalysed by cytidine deaminase: CBP12_02750.
- Cytidine <=> Cytosine. Cytidine + Orthophosphate <=> Cytosine + alpha-D-Ribose 1-phosphate (R02296, EC 2.4.2.2). Catalysed by purine/pyrimidine-nucleoside phosphorylase: CBP12_02235.
- CDP <=> CMP. ATP + CMP <=> ADP + CDP (R00512, EC 2.7.4.25). Catalysed by CMP/dCMP kinase: CBP12_02350.
- dCTP <=> dUTP. dCTP + H2O <=> dUTP + Ammonia (R02325, EC 3.5.4.13). Catalysed by dCTP deaminase: CBP12_03735.
- dUDP <=> dUMP. ATP + dUMP <=> ADP + dUDP (R02098, EC 2.7.4.9). Catalysed by dTMP kinase: CBP12_03640.
- dUTP <=> UTP. UTP + Formate <=> dUTP + CO2 + H2O (R11635, EC 1.1.98.6). Catalysed by ribonucleoside-triphosphate reductase (formate): CBP12_03350.
- CTP <=> dCTP. CTP + Formate <=> dCTP + CO2 + H2O (R11636, EC 1.1.98.6). Catalysed by ribonucleoside-triphosphate reductase (formate): CBP12_03350.
- D-Serine <=> Pyruvate. D-Serine <=> Pyruvate + Ammonia (R00221, EC 4.3.1.18). Catalysed by D-serine dehydratase: CBP12_06975.
- L-Serine <=> Dehydroalanine. L-Serine <=> Dehydroalanine + H2O (R00590, EC 4.3.1.17). Catalysed by L-serine dehydratase: CBP12_03750.
- L-Serine <=> 5,10-Methylenetetrahydromethanopterin. L-Serine + 5,6,7,8-Tetrahydromethanopterin <=> 5,10-Methylenetetrahydromethanopterin + Glycine + H2O (R09099, EC 2.1.2.1). Catalysed by glycine hydroxymethyltransferase: glyA.
- D-Glycerate <=> 2-Hydroxy-3-oxopropanoate. D-Glycerate + NAD+ <=> 2-Hydroxy-3-oxopropanoate + NADH + H+ (R01745, EC 1.1.1.60). Catalysed by 2-hydroxy-3-oxopropionate reductase: CBP12_09720.
- D-Glycerate <=> 2-Hydroxy-3-oxopropanoate. D-Glycerate + NADP+ <=> 2-Hydroxy-3-oxopropanoate + NADPH + H+ (R01747, EC 1.1.1.60). Catalysed by 2-hydroxy-3-oxopropionate reductase: CBP12_09720.
- Chitobiose <=> N-Acetyl-D-glucosamine. Chitobiose + H2O <=> 2 N-Acetyl-D-glucosamine (R00022, EC 3.2.1.52). Catalysed by beta-N-acetylhexosaminidase: CBP12_01585.
- Uroporphyrinogen I <=> Coproporphyrinogen I. Uroporphyrinogen I <=> Coproporphyrinogen I + 4 CO2 (R04972, EC 4.1.1.37). Catalysed by uroporphyrinogen decarboxylase: CBP12_07440.
- Hydroxyproline <=> L-1-Pyrroline-3-hydroxy-5-carboxylate. Hydroxyproline + NAD+ <=> L-1-Pyrroline-3-hydroxy-5-carboxylate + NADH + H+ (R03291, EC 1.5.1.2). Catalysed by pyrroline-5-carboxylate reductase: CBP12_08205.
- Hydroxyproline <=> L-1-Pyrroline-3-hydroxy-5-carboxylate. Hydroxyproline + NADP+ <=> L-1-Pyrroline-3-hydroxy-5-carboxylate + NADPH + H+ (R03293, EC 1.5.1.2). Catalysed by pyrroline-5-carboxylate reductase: CBP12_08205.
- alpha-D-Ribose 1-phosphate <=> D-Ribose 5-phosphate (R01057, EC 5.4.2.2, 5.4.2.7). Catalysed by phosphoglucomutase: CBP12_01990; phosphopentomutase: CBP12_07490.
- UMP <=> UTP. UTP + H2O <=> UMP + Diphosphate (R00662, EC 3.6.1.9, 3.6.1.-). Catalysed by nucleoside triphosphate diphosphatase: CBP12_07930; nucleoside triphosphate pyrophosphatase: CBP12_12075; UTP pyrophosphatase: CBP12_11675.
- UMP <=> Uridine. UMP + H2O <=> Uridine + Orthophosphate (R00963, EC 3.1.3.5, 3.1.3.-). Catalysed by 5'-nucleotidase: CBP12_04455; 5'-nucleotidase: CBP12_02940; 5'/3'-nucleotidase: CBP12_12735; pyrimidine 5'-nucleotidase: CBP12_10985.
- UMP <=> Uracil. UMP + Diphosphate <=> Uracil + 5-Phospho-alpha-D-ribose 1-diphosphate (R00966, EC 2.4.2.9). Catalysed by uracil phosphoribosyltransferase: CBP12_06165.
- UMP <=> Uracil. UMP + H2O <=> Uracil + D-Ribose 5-phosphate (R12955, EC 3.2.2.10). Catalysed by pyrimidine/purine-5'-nucleotide nucleosidase: CBP12_05325.
- Riboflavin <=> FMN. FMN + H2O <=> Riboflavin + Orthophosphate (R00548, EC 3.1.3.102). Catalysed by FMN hydrolase / 5-amino-6-(5-phospho-D-ribitylamino)uracil phosphatase: CBP12_10030.
- Thiamin diphosphate <=> Thiamin monophosphate. Thiamin diphosphate + H2O <=> Thiamin monophosphate + Orthophosphate (R00615, EC 3.6.1.-). Catalysed by ribosome biogenesis GTPase / thiamine phosphate phosphatase: CBP12_07200.
- Thiamin diphosphate <=> Thiamin triphosphate. Thiamin diphosphate + ADP <=> Thiamin triphosphate + AMP (R11319, EC 2.7.4.3). Catalysed by adenylate kinase: CBP12_02435.
- Inositol 1-phosphate <=> myo-Inositol. Inositol 1-phosphate + H2O <=> myo-Inositol + Orthophosphate (R01185, EC 3.1.3.25). Catalysed by myo-inositol-1(or 4)-monophosphatase: CBP12_00290.
- 2-Polyprenyl-6-methoxyphenol <=> 2-Polyprenyl-6-methoxy-1,4-benzoquinone. 2-Polyprenyl-6-methoxyphenol + Oxygen <=> 2-Polyprenyl-6-methoxy-1,4-benzoquinone + H2O (R08773, EC 1.14.13.-). Catalysed by 2-octaprenyl-6-methoxyphenol hydroxylase: CBP12_01340.
- 2-Polyprenyl-6-methoxy-1,4-benzoquinone <=> 2-Polyprenyl-3-methyl-6-methoxy-1,4-benzoquinone. 2-Polyprenyl-6-methoxy-1,4-benzoquinone + S-Adenosyl-L-methionine <=> 2-Polyprenyl-3-methyl-6-methoxy-1,4-benzoquinone + S-Adenosyl-L-homocysteine (R08774). Catalysed by demethylmenaquinone methyltransferase / 2-methoxy-6-polyprenyl-1,4-benzoquinol methylase: CBP12_11510.
- 2-Polyprenyl-3-methyl-6-methoxy-1,4-benzoquinone <=> 2-Polyprenyl-3-methyl-5-hydroxy-6-methoxy-1,4-benzoquinone. 2-Polyprenyl-3-methyl-6-methoxy-1,4-benzoquinone + Reduced acceptor + Oxygen <=> 2-Polyprenyl-3-methyl-5-hydroxy-6-methoxy-1,4-benzoquinone + Acceptor + H2O (R08775, EC 1.14.13.-). Catalysed by 3-demethoxyubiquinol 3-hydroxylase: ubiF.
- Links Ubiquinol and Ubiquinone. 2 Ubiquinol + Oxygen + 4 H+ <=> 2 Ubiquinone + 2 H2O + 4 H+ (R11325, EC 7.1.1.7). Catalysed by cytochrome bd ubiquinol oxidase subunit I: CBP12_13055; cytochrome bd ubiquinol oxidase subunit II: CBP12_13060.
- Carboxynorspermidine <=> Norspermidine. Carboxynorspermidine <=> Norspermidine + CO2 (R09082, EC 4.1.1.96). Catalysed by carboxynorspermidine decarboxylase: CBP12_09730.
- meso-2,6-Diaminoheptanedioate <=> UDP-N-acetylmuramoyl-L-alanyl-gamma-D-glutamyl-meso-2,6-diaminopimelate. ATP + UDP-N-acetylmuramoyl-L-alanyl-D-glutamate + meso-2,6-Diaminoheptanedioate <=> ADP + Orthophosphate + UDP-N-acetylmuramoyl-L-alanyl-gamma-D-glutamyl-meso-2,6-diaminopimelate (R02788, EC 6.3.2.13). Catalysed by UDP-N-acetylmuramoyl-L-alanyl-D-glutamate--2,6-diaminopimelate ligase: CBP12_12295.
- UDP-N-acetylmuramoyl-L-alanyl-gamma-D-glutamyl-meso-2,6-diaminopimelate <=> UDP-N-acetylmuramoyl-L-alanyl-D-glutamyl-6-carboxy-L-lysyl-D-alanyl-D-alanine. ATP + UDP-N-acetylmuramoyl-L-alanyl-gamma-D-glutamyl-meso-2,6-diaminopimelate + D-Alanyl-D-alanine <=> ADP + Orthophosphate + UDP-N-acetylmuramoyl-L-alanyl-D-glutamyl-6-carboxy-L-lysyl-D-alanyl-D-alanine (R04617, EC 6.3.2.10). Catalysed by UDP-N-acetylmuramoyl-tripeptide--D-alanyl-D-alanine ligase: murF (CBP12_12300).
- UDP-N-acetylmuramoyl-L-alanyl-D-glutamyl-6-carboxy-L-lysyl-D-alanyl-D-alanine <=> Undecaprenyl-diphospho-N-acetylmuramoyl-L-alanyl-D-glutamyl-meso-2,6-diaminopimeloyl-D-alanyl-D-alanine. UDP-N-acetylmuramoyl-L-alanyl-D-glutamyl-6-carboxy-L-lysyl-D-alanyl-D-alanine + di-trans,poly-cis-Undecaprenyl phosphate <=> UMP + Undecaprenyl-diphospho-N-acetylmuramoyl-L-alanyl-D-glutamyl-meso-2,6-diaminopimeloyl-D-alanyl-D-alanine (R05630, EC 2.7.8.13). Catalysed by phospho-N-acetylmuramoyl-pentapeptide-transferase: CBP12_12305.
- Undecaprenyl-diphospho-N-acetylmuramoyl-L-alanyl-D-glutamyl-meso-2,6-diaminopimeloyl-D-alanyl-D-alanine <=> Undecaprenyl-diphospho-N-acetylmuramoyl-(N-acetylglucosamine)-L-alanyl-D-glutamyl-meso-2,6-diaminopimeloyl-D-alanyl-D-alanine. Undecaprenyl-diphospho-N-acetylmuramoyl-L-alanyl-D-glutamyl-meso-2,6-diaminopimeloyl-D-alanyl-D-alanine + UDP-N-acetyl-alpha-D-glucosamine <=> Undecaprenyl-diphospho-N-acetylmuramoyl-(N-acetylglucosamine)-L-alanyl-D-glutamyl-meso-2,6-diaminopimeloyl-D-alanyl-D-alanine + UDP (R05032, EC 2.4.1.227). Catalysed by UDP-N-acetylglucosamine--N-acetylmuramyl-(pentapeptide) pyrophosphoryl-undecaprenol N-acetylglucosamine transferase: CBP12_12320.
- UDP-glucose <=> D-Glucose 1-phosphate. UDP-glucose + H2O <=> UMP + D-Glucose 1-phosphate (R00287, EC 3.6.1.9). Catalysed by nucleoside triphosphate diphosphatase: CBP12_07930.
- O-Succinyl-L-homoserine <=> 2-Oxobutanoate. O-Succinyl-L-homoserine + H2O <=> 2-Oxobutanoate + Succinate + Ammonia (R00999, EC 2.5.1.48). Catalysed by cystathionine gamma-synthase: CBP12_11165.
- O-Succinyl-L-homoserine <=> L-Homocysteine. O-Succinyl-L-homoserine + Hydrogen sulfide <=> L-Homocysteine + Succinate (R01288, EC 2.5.1.48). Catalysed by cystathionine gamma-synthase: CBP12_11165.
- 3-Hydroxyanthranilate <=> Cinnavalininate. 2 3-Hydroxyanthranilate + 4 Oxygen <=> Cinnavalininate + 2 Superoxide + 2 Hydrogen peroxide + 2 H+ (R02670, EC 1.11.1.6). Catalysed by catalase: CBP12_07535, CBP12_09675.
- Nicotinate D-ribonucleotide <=> Nicotinate. Nicotinate D-ribonucleotide + Diphosphate + ADP + Orthophosphate <=> Nicotinate + 5-Phospho-alpha-D-ribose 1-diphosphate + ATP + H2O + H+ (R01724, EC 6.3.4.21). Catalysed by nicotinate phosphoribosyltransferase: CBP12_13075.
- Nicotinate <=> Nicotinamide. Nicotinamide + H2O <=> Nicotinate + Ammonia (R01268, EC 3.5.1.19). Catalysed by nicotinamidase/pyrazinamidase: CBP12_13080.
- Nicotinate D-ribonucleotide <=> Deamino-NAD+. Deamino-NAD+ + H2O <=> AMP + Nicotinate D-ribonucleotide (R03004, EC 3.6.1.9). Catalysed by nucleoside triphosphate diphosphatase: CBP12_07930.
- Nicotinate D-ribonucleotide <=> Nicotinate D-ribonucleoside. Nicotinate D-ribonucleotide + H2O <=> Nicotinate D-ribonucleoside + Orthophosphate (R03346, EC 3.1.3.5). Catalysed by 5'-nucleotidase: CBP12_04455; 5'-nucleotidase: CBP12_02940; 5'/3'-nucleotidase: CBP12_12735.
- Nicotinate D-ribonucleoside <=> Nicotinate. Nicotinate D-ribonucleoside + Orthophosphate <=> Nicotinate + alpha-D-Ribose 1-phosphate + H+ (R02295, EC 2.4.2.1). Catalysed by purine-nucleoside phosphorylase: CBP12_07485.
- NAD+ <=> NADP+. ATP + NAD+ <=> ADP + NADP+ (R00104, EC 2.7.1.23). Catalysed by NAD+ kinase: ppnK (CBP12_05110).
- NAD+ <=> Nicotinamide. NAD+ + Histone N6-acetyl-L-lysine + H2O <=> Nicotinamide + Histone-L-lysine + O-Acetyl-ADP-ribose + H+ (R10633, EC 2.3.1.286). Catalysed by NAD-dependent protein deacetylase/lipoamidase: CBP12_03335.
- NAD+ <=> Nicotinamide. NAD+ + Protein N6-acetyl-L-lysine + H2O <=> Nicotinamide + Protein lysine + O-Acetyl-ADP-ribose + H+ (R10634, EC 2.3.1.286). Catalysed by NAD-dependent protein deacetylase/lipoamidase: CBP12_03335.
- NAD+ <=> NADP+. NADPH + NAD+ + H+ <=> NADP+ + NADH + H+ (R13176, EC 7.1.1.1). Catalysed by proton-translocating NAD(P)+ transhydrogenase subunit alpha: CBP12_07580; proton-translocating NAD(P)+ transhydrogenase subunit beta: CBP12_07575.
- dGDP <=> dGTP. dGTP + Pyruvate <=> dGDP + Phosphoenolpyruvate (R01858, EC 2.7.1.40). Catalysed by pyruvate kinase: CBP12_02300.
- dGDP <=> dGMP. ATP + dGMP <=> ADP + dGDP (R02090, EC 2.7.4.8). Catalysed by guanylate kinase: CBP12_09505.
- dCDP <=> dCMP. ATP + dCMP <=> ADP + dCDP (R01665, EC 2.7.4.25). Catalysed by CMP/dCMP kinase: CBP12_02350.
- L-Alanine <=> Pyruvate. L-Alanine + NAD+ + H2O <=> Pyruvate + Ammonia + NADH + H+ (R00396, EC 1.4.1.1). Catalysed by alanine dehydrogenase: CBP12_04585.
- L-Alanine <=> D-Alanine (R00401, EC 5.1.1.1). Catalysed by alanine racemase: CBP12_12925.
- Formate <=> CO2. Formate + NAD+ <=> H+ + CO2 + NADH (R00519, EC 1.17.1.9). Catalysed by formate dehydrogenase major subunit: CBP12_08330, CBP12_08335; formate dehydrogenase iron-sulfur subunit: CBP12_08340; formate dehydrogenase subunit gamma: CBP12_08345.
- Indole <=> L-Tryptophan. L-Serine + Indole <=> L-Tryptophan + H2O (R00674, EC 4.2.1.20). Catalysed by tryptophan synthase alpha chain: CBP12_00815; tryptophan synthase beta chain: CBP12_00820.
- Pyridoxal phosphate <=> Pyridoxamine phosphate. Pyridoxamine phosphate + H2O + Oxygen <=> Pyridoxal phosphate + Ammonia + Hydrogen peroxide (R00277, EC 1.4.3.5). Catalysed by pyridoxamine 5'-phosphate oxidase: CBP12_00305.
- O-Phospho-L-serine <=> L-Cysteine. O-Phospho-L-serine + Hydrogen sulfide <=> L-Cysteine + Orthophosphate (R07274, EC 2.5.1.47). Catalysed by cysteine synthase: CBP12_06955.
- Thiamine <=> 5-(2-Hydroxyethyl)-4-methylthiazole + 4-Amino-5-hydroxymethyl-2-methylpyrimidine. Thiamine + H2O <=> 4-Amino-5-hydroxymethyl-2-methylpyrimidine + 5-(2-Hydroxyethyl)-4-methylthiazole + H+ (R02133, EC 3.5.99.2). Catalysed by thiaminase (transcriptional activator TenA): CBP12_12700.
- Thiamine <=> Thiamin monophosphate. ATP + Thiamine <=> ADP + Thiamin monophosphate (R02134, EC 2.7.1.89). Catalysed by thiamine kinase: CBP12_01580.
- 4-Amino-5-aminomethyl-2-methylpyrimidine <=> 4-Amino-5-hydroxymethyl-2-methylpyrimidine. 4-Amino-5-aminomethyl-2-methylpyrimidine + H2O <=> 4-Amino-5-hydroxymethyl-2-methylpyrimidine + Ammonia (R09993, EC 3.5.99.2). Catalysed by thiaminase (transcriptional activator TenA): CBP12_12700.
- Tryptamine <=> Indole-3-acetaldehyde. Tryptamine + H2O + Oxygen <=> Indole-3-acetaldehyde + Ammonia + Hydrogen peroxide (R02173, EC 1.4.3.4). Catalysed by monoamine oxidase: CBP12_07640.
- Thymine <=> Thymidine. Thymidine + Orthophosphate <=> Thymine + 2-Deoxy-D-ribose 1-phosphate (R01570, EC 2.4.2.2). Catalysed by purine/pyrimidine-nucleoside phosphorylase: CBP12_02235.
- dTTP <=> dTMP. dTTP + H2O <=> dTMP + Diphosphate (R11323, EC 3.6.1.9, 3.6.1.-). Catalysed by nucleoside triphosphate diphosphatase: CBP12_07930; nucleoside triphosphate pyrophosphatase: CBP12_12075.
- dTMP <=> Thymine. dTMP + H2O <=> Thymine + 2-Deoxy-D-ribose 1-phosphate (R12956, EC 3.2.2.10). Catalysed by pyrimidine/purine-5'-nucleotide nucleosidase: CBP12_05325.
- Thymidine <=> dTMP. dTMP + H2O <=> Thymidine + Orthophosphate (R01569, EC 3.1.3.5, 3.1.3.89, 3.1.3.-). Catalysed by 5'-nucleotidase: CBP12_04455; 5'-nucleotidase: CBP12_02940; 5'/3'-nucleotidase: CBP12_12735; 5'-deoxynucleotidase: CBP12_04920; pyrimidine 5'-nucleotidase: CBP12_10985.
- 7,8-Diaminononanoate <=> 8-Amino-7-(carboxyamino)nonanoate. 7,8-Diaminononanoate + CO2 <=> 8-Amino-7-(carboxyamino)nonanoate (R12933, EC 6.3.3.3). Catalysed by dethiobiotin synthetase: CBP12_04385.
- 3-Hydroxypimeloyl-CoA <=> 3-Oxopimeloyl-CoA. 3-Hydroxypimeloyl-CoA + NAD+ <=> 3-Oxopimeloyl-CoA + NADH + H+ (R05305, EC 1.1.1.35). Catalysed by 3-hydroxyacyl-CoA dehydrogenase / enoyl-CoA hydratase / 3-hydroxybutyryl-CoA epimerase: CBP12_02425; 3-hydroxyacyl-CoA dehydrogenase / enoyl-CoA hydratase / 3-hydroxybutyryl-CoA epimerase / enoyl-CoA isomerase: CBP12_10545.
- 3-Oxopimeloyl-CoA <=> Glutaryl-CoA. 3-Oxopimeloyl-CoA + CoA <=> Glutaryl-CoA + Acetyl-CoA (R05586, EC 2.3.1.16). Catalysed by acetyl-CoA acyltransferase: CBP12_02420, CBP12_10540.
- Biotin <=> Biotinyl-5'-AMP. ATP + Biotin <=> Diphosphate + Biotinyl-5'-AMP (R01074, EC 6.3.4.15). Catalysed by BirA family transcriptional regulator, biotin operon repressor / biotin---[acetyl-CoA-carboxylase] ligase: CBP12_09040.
- Biotinyl-5'-AMP <=> Holo-[carboxylase]. Biotinyl-5'-AMP + Apo-[carboxylase] <=> AMP + Holo-[carboxylase] (R05145, EC 6.3.4.15). Catalysed by BirA family transcriptional regulator, biotin operon repressor / biotin---[acetyl-CoA-carboxylase] ligase: CBP12_09040.
- (S)-Ureidoglycine <=> (S)-Ureidoglycolate. (S)-Ureidoglycine + H2O <=> (S)-Ureidoglycolate + Ammonia (R05554, EC 3.5.3.26). Catalysed by (S)-ureidoglycine aminohydrolase: CBP12_10975.
- (S)-Ureidoglycolate <=> Urea. (S)-Ureidoglycolate <=> Glyoxylate + Urea (R00776, EC 4.3.2.3). Catalysed by ureidoglycolate lyase: CBP12_08510.
- HCO3- <=> CO2. HCO3- + H+ <=> CO2 + H2O (R10092, EC 4.2.1.1). Catalysed by carbonic anhydrase: CBP12_10865.
- 7,8-Dihydrobiopterin <=> Biopterin. 7,8-Dihydrobiopterin + NADP+ <=> Biopterin + NADPH + H+ (R12644, EC 1.5.1.33). Catalysed by pteridine reductase: CBP12_03290.
- Tetrahydrobiopterin <=> Biopterin. Tetrahydrobiopterin + 2 NADP+ <=> Biopterin + 2 NADPH + 2 H+ (R01812, EC 1.5.1.33). Catalysed by pteridine reductase: CBP12_03290.
- 4a-Hydroxytetrahydrobiopterin <=> Dihydrobiopterin. 4a-Hydroxytetrahydrobiopterin <=> Dihydrobiopterin + H2O (R04734, EC 4.2.1.96). Catalysed by 4a-hydroxytetrahydrobiopterin dehydratase: CBP12_13070.
- Tetrahydrobiopterin <=> 7,8-Dihydrobiopterin. Tetrahydrobiopterin + NADP+ <=> 7,8-Dihydrobiopterin + NADPH + H+ (R11765, EC 1.5.1.3, 1.5.1.33). Catalysed by dihydrofolate reductase: CBP12_07085; pteridine reductase: CBP12_03290.
- O-Acetyl-L-serine <=> S-Sulfo-L-cysteine. O-Acetyl-L-serine + Thiosulfate <=> S-Sulfo-L-cysteine + Acetate (R03132, EC 2.5.1.144). Catalysed by S-sulfo-L-cysteine synthase (O-acetyl-L-serine-dependent): CBP12_10590.
- Tyramine <=> 4-Hydroxyphenylacetaldehyde. Tyramine + H2O + Oxygen <=> 4-Hydroxyphenylacetaldehyde + Ammonia + Hydrogen peroxide (R02382, EC 1.4.3.4). Catalysed by monoamine oxidase: CBP12_07640.
- Ectoine <=> 5-Hydroxyectoine. Ectoine + 2-Oxoglutarate + Oxygen <=> 5-Hydroxyectoine + Succinate + CO2 (R08050, EC 1.14.11.55). Catalysed by ectoine hydroxylase: CBP12_09500.
- Reduced FMN <=> Prenylated FMNH2. Dimethylallyl phosphate + Reduced FMN <=> Prenylated FMNH2 + Orthophosphate (R11225, EC 2.5.1.129). Catalysed by flavin prenyltransferase: CBP12_08925.
- S-Formylglutathione <=> Formate. S-Formylglutathione + H2O <=> Formate + Glutathione (R00527, EC 3.1.2.12). Catalysed by S-formylglutathione hydrolase: CBP12_13040.
- Trimethylamine <=> Trimethylamine N-oxide. Trimethylamine + NADPH + H+ + Oxygen <=> Trimethylamine N-oxide + NADP+ + H2O (R05623, EC 1.14.13.148). Catalysed by trimethylamine monooxygenase: CBP12_10665.
- Molybdoenzyme molybdenum cofactor <=> Guanylyl molybdenum cofactor. Molybdoenzyme molybdenum cofactor + GTP <=> Guanylyl molybdenum cofactor + Diphosphate (R11581, EC 2.7.7.77). Catalysed by molybdenum cofactor guanylyltransferase: CBP12_02135.
- Dopamine <=> 3,4-Dihydroxyphenylacetaldehyde. Dopamine + H2O + Oxygen <=> 3,4-Dihydroxyphenylacetaldehyde + Ammonia + Hydrogen peroxide (R04300, EC 1.4.3.4). Catalysed by monoamine oxidase: CBP12_07640.
- 3-Methoxytyramine <=> 3-Methoxy-4-hydroxyphenylacetaldehyde. 3-Methoxytyramine + H2O + Oxygen <=> 3-Methoxy-4-hydroxyphenylacetaldehyde + Hydrogen peroxide + Ammonia (R04890, EC 1.4.3.4). Catalysed by monoamine oxidase: CBP12_07640.
- 5-Oxoproline <=> L-Glutamate. ATP + 5-Oxoproline + 2 H2O <=> ADP + Orthophosphate + L-Glutamate (R00251, EC 3.5.2.9). Catalysed by 5-oxoprolinase (ATP-hydrolysing) subunit A: CBP12_10680; 5-oxoprolinase (ATP-hydrolysing) subunit C: CBP12_10670.
- Propanoate <=> Propanoyl-CoA. ATP + Propanoate + CoA <=> AMP + Diphosphate + Propanoyl-CoA (R00925, EC 6.2.1.1). Catalysed by acetyl-CoA synthetase: CBP12_06715.
- Propanoate <=> Propanoyl phosphate. ATP + Propanoate <=> ADP + Propanoyl phosphate (R01353, EC 2.7.2.1). Catalysed by acetate kinase: CBP12_06860.
- D-Tagatose 6-phosphate <=> D-Tagatose 1,6-bisphosphate. D-Tagatose 6-phosphate + ATP <=> D-Tagatose 1,6-bisphosphate + ADP (R03236, EC 2.7.1.11). Catalysed by 6-phosphofructokinase 1: CBP12_02560.
- D-Tagatose 6-phosphate <=> D-Tagatose 1,6-bisphosphate. CTP + D-Tagatose 6-phosphate <=> CDP + D-Tagatose 1,6-bisphosphate (R03237, EC 2.7.1.11). Catalysed by 6-phosphofructokinase 1: CBP12_02560.
- D-Tagatose 6-phosphate <=> D-Tagatose 1,6-bisphosphate. UTP + D-Tagatose 6-phosphate <=> UDP + D-Tagatose 1,6-bisphosphate (R03238, EC 2.7.1.11). Catalysed by 6-phosphofructokinase 1: CBP12_02560.
- D-Tagatose 6-phosphate <=> D-Tagatose 1,6-bisphosphate. ITP + D-Tagatose 6-phosphate <=> IDP + D-Tagatose 1,6-bisphosphate (R03239, EC 2.7.1.11). Catalysed by 6-phosphofructokinase 1: CBP12_02560.
- myo-Inositol 4-phosphate <=> myo-Inositol. myo-Inositol 4-phosphate + H2O <=> myo-Inositol + Orthophosphate (R01186, EC 3.1.3.25). Catalysed by myo-inositol-1(or 4)-monophosphatase: CBP12_00290.
- Agmatine <=> N-Carbamoylputrescine. Agmatine + H2O <=> N-Carbamoylputrescine + Ammonia (R01416, EC 3.5.3.12). Catalysed by agmatine deiminase: CBP12_04140.
